superpathway of chorismate metabolism in Lentilactobacillus parabuchneri
Subsystem of Lactobacillus parabuchneri strain FAM21835 (Tjmoutinho/Lactobacillus), a genome-scale metabolic model of Lentilactobacillus parabuchneri. It holds 3 reactions and 1 gene.
The model file names no subsystems; reactions are grouped by the subsystem or pathway that their identifiers have in BiGG, VMH, KEGG or MetaCyc, so a group may be only a fragment of its pathway.

- H2O + GTP → Formate + H+ + 7,8-Dihydroneopterin 3'-triphosphate in the cytosol. GTP 7,8-8,9-dihydrolase (EC 3.5.4.16), encoded by 152331_._24_._peg_._2199.
- 1-4-Dihydroxy-2-naphthoate + Farnesylfarnesylgeraniol → CO2 + PPi + 2-Demethylmenaquinol 8 in the cytosol. 1,4-dihydroxy-2-naphthoate octaprenyltransferase (EC 2.5.1.74), no gene assigned.
- S-Adenosyl-L-methionine + 2-Demethylmenaquinol 8 → S-Adenosyl-homocysteine + H+ + Menaquinol 8 in the cytosol. S-adenosylmethione:2-demthylmenaquinole methyltransferase (menaquinone 8) (EC 2.1.1.163), no gene assigned.